W296_S350.asm1 (Gibbons-Lab/2023_cdiff_venturelli): Phosphonate and phosphate metabolism
Organism: an organism or community that the file does not name
3 reactions and 6 genes.
The model file names no subsystems; reactions are grouped by the subsystem or pathway that their identifiers have in BiGG, VMH, KEGG or MetaCyc, so a group may be only a fragment of its pathway.

1. PHHL2
   Phosphonoacetaldehyde + H2O + H+ + NAD+ => NADH + Phosphonoacetate  (cytosol)
   Genes: W296_S350_k141_48_50

2. PHHL
   H2O + Phosphonoacetate <=> Acetate + 3 H+ + Phosphate  (cytosol)
   Genes: W296_S350_k141_114_73

3. PHNO
   H2O + NAD+ + Phosphonate <=> 3 H+ + NADH + Phosphate  (cytosol)
   Genes: W296_S350_k141_42_122 or W296_S350_k141_42_123 or W296_S350_k141_42_124 or W296_S350_k141_42_125